EMBL GEMs Cardiobacterium valvarum F0432: Methylglyoxal Metabolism
Organism: Cardiobacterium valvarum F0432
5 reactions and 5 genes.
The model file names no subsystems; reactions are grouped by the subsystem or pathway that their identifiers have in BiGG, VMH, KEGG or MetaCyc, so a group may be only a fragment of its pathway.

1. Lacaldehyde reductase (R-propane-1,2-diol forming), EC 1.1.1.77
   H+ + D-Lactaldehyde + NADH ⇌ (R)-Propane-1,2-diol + NAD+  (cytosol)
   Genes: WP_006985833.1

2. Methylglyoxal synthase, EC 4.2.3.3
   Dihydroxyacetone phosphate → Methylglyoxal + Phosphate  (cytosol)
   Genes: none (spontaneous)

3. Aldose reductase (methylglyoxal), EC 1.1.1.-
   H+ + Methylglyoxal + NADPH → Acetol + NADP+  (cytosol)
   Genes: WP_006986801.1

4. Lactoylglutathione lyase, EC 4.4.1.5
   Reduced glutathione + Methylglyoxal → (R)-S-Lactoylglutathione  (cytosol)
   Genes: WP_006986761.1 or WP_040389096.1

5. Hydroxyacylglutathione hydrolase, EC 3.1.2.6
   H2O + (R)-S-Lactoylglutathione → Reduced glutathione + H+ + D-Lactate  (cytosol)
   Genes: WP_006986952.1

Genes: WP_006986801.1, WP_006986952.1, WP_006985833.1, WP_006986761.1, WP_040389096.1